One subsystem of KBase model GCF_000397205.1, a genome-scale metabolic model of Pseudomonas protegens CHA0: 4 reactions and 4 genes.
The model file names no subsystems; reactions are grouped by the subsystem or pathway that their identifiers have in BiGG, VMH, KEGG or MetaCyc, so a group may be only a fragment of its pathway.

reaction | equation | compartment | EC | gene rule | PMID
Glycolate oxidase | Glycolate + Ubiquinone-8 ⇌ Glyoxalate + Ubiquinol-8 | cytosol | - | PFLCHA0_RS11655 and PFLCHA0_RS11650 and PFLCHA0_RS11660 | -
Glycolate oxidase | Glycolate + Menaquinone 8 → Glyoxalate + Menaquinol 8 | cytosol | - | PFLCHA0_RS11655 and PFLCHA0_RS11650 and PFLCHA0_RS11660 | -
Glycolate oxidase | Glycolate + 2-Demethylmenaquinone 8 → Glyoxalate + 2-Demethylmenaquinol 8 | cytosol | - | PFLCHA0_RS11655 and PFLCHA0_RS11660 and PFLCHA0_RS11650 | -
Amylomaltase (maltohexaose) | Maltose + Maltohexaose ⇌ D-Glucose + Maltoheptaose | cytosol | 2.4.1.25 | PFLCHA0_RS14660 | -

Genes: PFLCHA0_RS11655, PFLCHA0_RS11650, PFLCHA0_RS11660, PFLCHA0_RS14660

Subsystem: Alternate Carbon Metabolism